Metabolic pathways - Paracoccus sp. Arc7-R13 (part 6 of 8)
KEGG pathway parr01100
Organism: Paracoccus sp. Arc7-R13 (Prokaryotes > Bacteria > Alphaproteobacteria > Paracoccus)
The steps and any description are KEGG's general ones. This genome's genes are matched to them by orthology.

Further reactions:
  Ubiquinone + NADH + H+ => Ubiquinol + NAD+. Ubiquinone + NADH + H+ + 4 H+ <=> Ubiquinol + NAD+ + 4 H+ (R11945, EC 7.1.1.2). Catalysed by NADH-quinone oxidoreductase subunit E: nuoE (EOJ32_13220); NADH-quinone oxidoreductase subunit F: nuoF (EOJ32_13205); NADH-quinone oxidoreductase subunit G: EOJ32_13195; NADH-quinone oxidoreductase subunit H: nuoH (EOJ32_13185); NADH-quinone oxidoreductase subunit I: nuoI (EOJ32_13180); NADH-quinone oxidoreductase subunit J: EOJ32_13170; NADH-quinone oxidoreductase subunit K: nuoK (EOJ32_13165); NADH-quinone oxidoreductase subunit L: EOJ32_13160; NADH-quinone oxidoreductase subunit M: EOJ32_13155; NADH-quinone oxidoreductase subunit N: nuoN (EOJ32_13150).
  D-Ribose 5-phosphate <=> 5-Phospho-alpha-D-ribose 1-diphosphate. ATP + D-Ribose 5-phosphate <=> AMP + 5-Phospho-alpha-D-ribose 1-diphosphate (R01049, EC 2.7.6.1). Catalysed by ribose-phosphate pyrophosphokinase: EOJ32_14195.
  Thiosulfate <=> Sulfate. Thiosulfate + 5 H2O + 8 Ferricytochrome c <=> 2 Sulfate + 8 Ferrocytochrome c + 10 H+ (R10151). Catalysed by sulfur-oxidizing protein SoxY: EOJ32_02465.
  2-Oxoadipate <=> Glutaryl-CoA. 2-Oxoadipate + CoA + NAD+ <=> Glutaryl-CoA + CO2 + NADH + H+ (R01933, EC 1.2.1.-). Catalysed by dihydrolipoyl dehydrogenase: lpdA, EOJ32_16400; 2-oxoglutarate dehydrogenase E2 component (dihydrolipoamide succinyltransferase): odhB.
  3-Dehydroshikimate <=> 3,4-Dihydroxybenzoate. 3-Dehydroshikimate <=> 3,4-Dihydroxybenzoate + H2O (R01627, EC 4.2.1.118). Catalysed by 3-dehydroshikimate dehydratase: EOJ32_13040; 3-dehydroshikimate dehydratase: EOJ32_02840.
  Malonyl-[acyl-carrier protein] + Hexadecanoyl-[acp] <=> 3-Oxostearoyl-[acp]. Hexadecanoyl-[acp] + Malonyl-[acyl-carrier protein] <=> 3-Oxostearoyl-[acp] + Acyl-carrier protein + CO2 (R07762, EC 2.3.1.179, 2.3.1.41). Catalysed by 3-oxoacyl-[acyl-carrier-protein] synthase I: EOJ32_13330; 3-oxoacyl-[acyl-carrier-protein] synthase II: fabF.
  3-Oxostearoyl-[acp] <=> (3R)-3-Hydroxyoctadecanoyl-[acyl-carrier protein]. 3-Oxostearoyl-[acp] + NADPH + H+ <=> (3R)-3-Hydroxyoctadecanoyl-[acyl-carrier protein] + NADP+ (R07763, EC 1.1.1.100). Catalysed by 3-oxoacyl-[acyl-carrier protein] reductase: EOJ32_02595, fabG.
  (3R)-3-Hydroxyoctadecanoyl-[acyl-carrier protein] <=> (2E)-Octadecenoyl-[acp]. (3R)-3-Hydroxyoctadecanoyl-[acyl-carrier protein] <=> (2E)-Octadecenoyl-[acp] + H2O (R07764, EC 2.3.1.-, 4.2.1.-). Catalysed by 3-hydroxyacyl-[acyl-carrier-protein] dehydratase: fabZ.
  (2E)-Octadecenoyl-[acp] <=> Octadecanoyl-[acyl-carrier protein]. (2E)-Octadecenoyl-[acp] + NADH + H+ <=> Octadecanoyl-[acyl-carrier protein] + NAD+ (R07765, EC 1.3.1.9). Catalysed by enoyl-[acyl-carrier protein] reductase I: fabI, EOJ32_13335.
  Retinol <=> Retinal. Retinol + NAD+ <=> Retinal + NADH + H+ (R02124, EC 1.1.1.1). Catalysed by S-(hydroxymethyl)glutathione dehydrogenase / alcohol dehydrogenase: EOJ32_02155.
  Links beta-Carotene and Zeaxanthin. beta-Carotene + 4 Reduced ferredoxin + 2 H+ + 2 Oxygen <=> Zeaxanthin + 4 Oxidized ferredoxin + 2 H2O (R09747, EC 1.14.15.24). Catalysed by beta-carotene 3-hydroxylase: EOJ32_07410.
  Zeaxanthin <=> Adonixanthin. Zeaxanthin + 2 Reduced acceptor + 2 Oxygen <=> Adonixanthin + 2 Acceptor + 3 H2O (R07571, EC 1.14.99.64). Catalysed by beta-carotene/zeaxanthin 4-ketolase: EOJ32_07405.
  Adonixanthin <=> Astaxanthin. Adonixanthin + 2 Reduced acceptor + 2 Oxygen <=> Astaxanthin + 2 Acceptor + 3 H2O (R07573, EC 1.14.99.64). Catalysed by beta-carotene/zeaxanthin 4-ketolase: EOJ32_07405.
  CoA <=> Acyl-carrier protein. CoA + Apo-[acyl-carrier protein] <=> Adenosine 3',5'-bisphosphate + Acyl-carrier protein (R01625, EC 2.7.8.7). Catalysed by holo-[acyl-carrier protein] synthase: EOJ32_04060.
  Pantetheine 4'-phosphate <=> Dephospho-CoA. Dephospho-CoA + H2O <=> Pantetheine 4'-phosphate + AMP (R03036, EC 3.6.1.9). Catalysed by nucleoside triphosphate diphosphatase: EOJ32_07615.
  Acetyl-CoA <=> Malonyl-CoA. Malonyl-CoA <=> Acetyl-CoA + CO2 (R00233, EC 4.1.1.9). Catalysed by malonyl-CoA decarboxylase: EOJ32_16100.
  Acetoacetyl-CoA <=> (S)-3-Hydroxybutanoyl-CoA. (S)-3-Hydroxybutanoyl-CoA + NADP+ <=> Acetoacetyl-CoA + NADPH + H+ (R01976, EC 1.1.1.157). Catalysed by 3-hydroxybutyryl-CoA dehydrogenase: EOJ32_05420.
  (S)-3-Hydroxybutanoyl-CoA <=> (R)-3-Hydroxybutanoyl-CoA (R03276, EC 5.1.2.3). Catalysed by 3-hydroxyacyl-CoA dehydrogenase / enoyl-CoA hydratase / 3-hydroxybutyryl-CoA epimerase: EOJ32_14475.
  (R)-3-Hydroxybutanoyl-CoA <=> Poly-beta-hydroxybutyrate. n (R)-3-Hydroxybutanoyl-CoA <=> Poly-beta-hydroxybutyrate + n CoA (R04254, EC 2.3.1.304). Catalysed by poly[(R)-3-hydroxyalkanoate] polymerase subunit PhaC: phaC (EOJ32_08010).
  Poly-beta-hydroxybutyrate <=> (R)-3-((R)-3-Hydroxybutanoyloxy)butanoate. Poly-beta-hydroxybutyrate + H2O <=> Poly[(R)-3-hydroxybutanoate]x + (R)-3-((R)-3-Hydroxybutanoyloxy)butanoate (R05118, EC 3.1.1.75). Catalysed by poly(3-hydroxybutyrate) depolymerase: phaZ (EOJ32_08005).
  3-Oxopropanoate <=> beta-Alanine. L-Alanine + 3-Oxopropanoate <=> Pyruvate + beta-Alanine (R00907, EC 2.6.1.18). Catalysed by beta-alanine--pyruvate transaminase: EOJ32_09645.
  3-Oxopropanoate <=> beta-Alanine. beta-Alanine + 2-Oxoglutarate <=> 3-Oxopropanoate + L-Glutamate (R00908, EC 2.6.1.19). Catalysed by 4-aminobutyrate aminotransferase: EOJ32_01260.
  Methylmalonate <=> (R)-Methylmalonyl-CoA. Methylmalonate + CoA + ATP <=> (R)-Methylmalonyl-CoA + AMP + Diphosphate (R03383, EC 6.2.1.-). Catalysed by malonyl-CoA/methylmalonyl-CoA synthetase: EOJ32_16105.
  Propanoyl-CoA <=> 2-Methylacetoacetyl-CoA. Propanoyl-CoA + Acetyl-CoA <=> CoA + 2-Methylacetoacetyl-CoA (R00927, EC 2.3.1.16). Catalysed by acetyl-CoA acyltransferase: EOJ32_03580.
  Glyoxylate + L-Aspartate <=> Oxaloacetate + Glycine. Glycine + Oxaloacetate <=> Glyoxylate + L-Aspartate (R00373, EC 2.6.1.35). Catalysed by glycine---oxaloacetate transaminase: EOJ32_18365.
  L-Glutamate <=> L-Glutamine. L-Glutamine + H2O <=> L-Glutamate + Ammonia (R00256, EC 3.5.1.2, 6.3.5.5). Catalysed by glutaminase: EOJ32_02335; carbamoyl-phosphate synthase large subunit: EOJ32_02675; carbamoyl-phosphate synthase small subunit: EOJ32_13480; phosphoribosylformylglycinamidine synthase subunit PurQ / glutaminase: purQ.
  L-Glutamate <=> D-Glutamate (R00260, EC 5.1.1.3). Catalysed by glutamate racemase: EOJ32_10940.
  2-Oxoglutarate <=> L-Glutamate. 2 L-Glutamate + NADP+ <=> L-Glutamine + 2-Oxoglutarate + NADPH + H+ (R00114, EC 1.4.1.13). Catalysed by glutamate synthase (NADPH) large chain: EOJ32_00710; glutamate synthase (NADPH) small chain: EOJ32_00720.
  L-Glutamate <=> (S)-1-Pyrroline-5-carboxylate. (S)-1-Pyrroline-5-carboxylate + NAD+ + 2 H2O <=> L-Glutamate + NADH + H+ (R00707, EC 1.2.1.88). Catalysed by RHH-type transcriptional regulator, proline utilization regulon repressor / proline dehydrogenase / delta 1-pyrroline-5-carboxylate dehydrogenase: putA.
  2-Oxoglutarate <=> L-Glutamate. L-Glutamate + NAD+ + H2O <=> 2-Oxoglutarate + Ammonia + NADH + H+ (R00243, EC 1.4.1.3). Catalysed by glutamate dehydrogenase (NAD(P)+): EOJ32_03880.
  Glyoxylate <=> Glycolate. Glycolate + NADP+ <=> Glyoxylate + NADPH + H+ (R00465, EC 1.1.1.79). Catalysed by glyoxylate/hydroxypyruvate reductase: EOJ32_05295.
  (4R)-4-Hydroxy-2-oxoglutarate <=> L-erythro-4-Hydroxyglutamate. L-erythro-4-Hydroxyglutamate + 2-Oxoglutarate <=> (4R)-4-Hydroxy-2-oxoglutarate + L-Glutamate (R05052, EC 2.6.1.1). Catalysed by aspartate aminotransferase: EOJ32_12035, EOJ32_19715; aspartate aminotransferase: EOJ32_03745.
  L-erythro-4-Hydroxyglutamate <=> L-1-Pyrroline-3-hydroxy-5-carboxylate. L-1-Pyrroline-3-hydroxy-5-carboxylate + NAD+ + 2 H2O <=> L-erythro-4-Hydroxyglutamate + NADH + H+ (R04444, EC 1.2.1.88). Catalysed by RHH-type transcriptional regulator, proline utilization regulon repressor / proline dehydrogenase / delta 1-pyrroline-5-carboxylate dehydrogenase: putA.
  L-erythro-4-Hydroxyglutamate <=> L-1-Pyrroline-3-hydroxy-5-carboxylate. L-1-Pyrroline-3-hydroxy-5-carboxylate + NADP+ + 2 H2O <=> L-erythro-4-Hydroxyglutamate + NADPH + H+ (R04445, EC 1.2.1.88). Catalysed by RHH-type transcriptional regulator, proline utilization regulon repressor / proline dehydrogenase / delta 1-pyrroline-5-carboxylate dehydrogenase: putA.
  L-erythro-4-Hydroxyglutamate <=> L-4-Hydroxyglutamate semialdehyde. L-erythro-4-Hydroxyglutamate + NADH + H+ <=> L-4-Hydroxyglutamate semialdehyde + NAD+ + H2O (R05051, EC 1.2.1.88). Catalysed by RHH-type transcriptional regulator, proline utilization regulon repressor / proline dehydrogenase / delta 1-pyrroline-5-carboxylate dehydrogenase: putA.
  (4R)-4-Hydroxy-2-oxoglutarate <=> L-erythro-4-Hydroxyglutamate. D-Aspartate + (4R)-4-Hydroxy-2-oxoglutarate <=> Oxaloacetate + L-erythro-4-Hydroxyglutamate (R05053, EC 2.6.1.21). Catalysed by D-alanine transaminase: EOJ32_05830.
  Glyoxylate <=> Glycolate. Glycolate + Acceptor <=> Glyoxylate + Reduced acceptor (R00476, EC 1.1.99.14). Catalysed by glycolate dehydrogenase FAD-linked subunit: EOJ32_14085; glycolate dehydrogenase FAD-binding subunit: EOJ32_14080; glycolate dehydrogenase iron-sulfur subunit: EOJ32_14075.
  L-Serine + Glyoxylate <=> Glycine + Hydroxypyruvate. L-Serine + Pyruvate <=> Hydroxypyruvate + L-Alanine (R00585, EC 2.6.1.51). Catalysed by alanine-glyoxylate transaminase / serine-glyoxylate transaminase / serine-pyruvate transaminase: EOJ32_04515, EOJ32_18365.
  Glycolaldehyde <=> Glycolate. Glycolaldehyde + NAD+ + H2O <=> Glycolate + NADH + H+ (R01333, EC 1.2.1.21). Catalysed by lactaldehyde dehydrogenase / glycolaldehyde dehydrogenase: aldA (EOJ32_19030).
  Hydroxypyruvate <=> 2-Hydroxy-3-oxopropanoate (R01394, EC 5.3.1.22). Catalysed by hydroxypyruvate isomerase: EOJ32_13370.
  Glycine <=> L-2-Amino-3-oxobutanoic acid. Acetyl-CoA + Glycine <=> CoA + L-2-Amino-3-oxobutanoic acid (R00371, EC 2.3.1.29). Catalysed by glycine C-acetyltransferase: EOJ32_18325.
  Glycine <=> L-Threonine. L-Threonine <=> Glycine + Acetaldehyde (R00751, EC 4.1.2.48). Catalysed by threonine aldolase: EOJ32_10975.
  L-Threonine <=> L-2-Amino-3-oxobutanoic acid. L-Threonine + NAD+ <=> L-2-Amino-3-oxobutanoic acid + NADH + H+ (R01465, EC 1.1.1.103). Catalysed by threonine 3-dehydrogenase: EOJ32_18330.
  L-Aspartate <=> D-Aspartate (R00491, EC 5.1.1.13). Catalysed by aspartate racemase: EOJ32_17270.
  Pyruvate <=> (S)-Lactate. (S)-Lactate + 2 Ferricytochrome c <=> Pyruvate + 2 Ferrocytochrome c + 2 H+ (R00196, EC 1.1.2.3). Catalysed by L-lactate dehydrogenase (cytochrome): EOJ32_06925.
  Acetate <=> Acetyl adenylate. ATP + Acetate <=> Diphosphate + Acetyl adenylate (R00316, EC 6.2.1.1). Catalysed by acetyl-CoA synthetase: acs, EOJ32_10780.
  Acetyl adenylate <=> Acetyl-CoA. Acetyl adenylate + CoA <=> AMP + Acetyl-CoA (R00236, EC 6.2.1.1). Catalysed by acetyl-CoA synthetase: acs, EOJ32_10780.
  Acetaldehyde <=> Acetate. Acetaldehyde + NAD+ + H2O <=> Acetate + NADH + H+ (R00710, EC 1.2.1.3). Catalysed by aldehyde dehydrogenase (NAD+): EOJ32_03410, EOJ32_12240, EOJ32_15195.
  Acetaldehyde <=> Acetate. Acetaldehyde + NADP+ + H2O <=> Acetate + NADPH + H+ (R00711, EC 1.2.1.-). Catalysed by aldehyde dehydrogenase: EOJ32_02530, EOJ32_17150, EOJ32_17170.
  Methylphosphonate <=> alpha-D-Ribose 1-methylphosphonate 5-triphosphate. ATP + Methylphosphonate <=> alpha-D-Ribose 1-methylphosphonate 5-triphosphate + Adenine (R10185, EC 2.7.8.37). Catalysed by alpha-D-ribose 1-methylphosphonate 5-triphosphate synthase subunit PhnL: phnL (EOJ32_13965); alpha-D-ribose 1-methylphosphonate 5-triphosphate synthase subunit PhnI: EOJ32_13945; alpha-D-ribose 1-methylphosphonate 5-triphosphate synthase subunit PhnH: phnH (EOJ32_13940); alpha-D-ribose 1-methylphosphonate 5-triphosphate synthase subunit PhnG: phnG (EOJ32_13935).
  alpha-D-Ribose 1-methylphosphonate 5-triphosphate <=> alpha-D-Ribose 1-methylphosphonate 5-phosphate. alpha-D-Ribose 1-methylphosphonate 5-triphosphate + H2O <=> alpha-D-Ribose 1-methylphosphonate 5-phosphate + Diphosphate (R10186, EC 3.6.1.63). Catalysed by alpha-D-ribose 1-methylphosphonate 5-triphosphate diphosphatase: EOJ32_13980.
  alpha-D-Ribose 1-methylphosphonate 5-phosphate <=> alpha-D-Ribose 1,2-cyclic phosphate 5-phosphate. alpha-D-Ribose 1-methylphosphonate 5-phosphate + S-Adenosyl-L-methionine + Reduced acceptor <=> alpha-D-Ribose 1,2-cyclic phosphate 5-phosphate + Methane + L-Methionine + 5'-Deoxyadenosine + Acceptor (R10204, EC 4.7.1.1). Catalysed by alpha-D-ribose 1-methylphosphonate 5-phosphate C-P lyase: EOJ32_13955.
  alpha-D-Ribose 1,2-cyclic phosphate 5-phosphate <=> D-Ribose 1,5-bisphosphate. alpha-D-Ribose 1,2-cyclic phosphate 5-phosphate + H2O <=> D-Ribose 1,5-bisphosphate (R10205, EC 3.1.4.55). Catalysed by phosphoribosyl 1,2-cyclic phosphate phosphodiesterase: EOJ32_11830.
  D-Ribose 1,5-bisphosphate <=> 5-Phospho-alpha-D-ribose 1-diphosphate. D-Ribose 1,5-bisphosphate + ATP <=> 5-Phospho-alpha-D-ribose 1-diphosphate + ADP (R06836, EC 2.7.4.23). Catalysed by ribose 1,5-bisphosphokinase: phnN (EOJ32_13970).
  Methylglyoxal <=> Pyruvate. Methylglyoxal + NAD+ + H2O <=> Pyruvate + NADH + H+ (R00203, EC 1.2.1.22). Catalysed by lactaldehyde dehydrogenase / glycolaldehyde dehydrogenase: aldA.
  Pyruvate <=> Acetyl-CoA. Pyruvate + CoA + NAD+ <=> Acetyl-CoA + CO2 + NADH + H+ (R00209, EC 1.2.1.104). Catalysed by pyruvate dehydrogenase E1 component subunit alpha: pdhA (EOJ32_14845); pyruvate dehydrogenase E1 component subunit beta: EOJ32_14850; pyruvate dehydrogenase E1 component: EOJ32_08100; dihydrolipoyl dehydrogenase: lpdA, EOJ32_16400; pyruvate dehydrogenase E2 component (dihydrolipoyllysine-residue acetyltransferase): EOJ32_14855.
  Pyruvate <=> L-Cysteine. L-Cysteine + H2O <=> Hydrogen sulfide + Pyruvate + Ammonia (R00782, EC 4.4.1.13). Catalysed by cysteine-S-conjugate beta-lyase: EOJ32_16035; cysteine-S-conjugate beta-lyase: EOJ32_04245.
  L-Cystine <=> Thiocysteine. L-Cystine + H2O <=> Pyruvate + Ammonia + Thiocysteine (R02408, EC 4.4.1.13). Catalysed by cysteine-S-conjugate beta-lyase: EOJ32_16035; cysteine-S-conjugate beta-lyase: EOJ32_04245.
  L-Cysteate <=> 3-Sulfopyruvate. L-Cysteate + 2-Oxoglutarate <=> 3-Sulfopyruvate + L-Glutamate (R02433, EC 2.6.1.1). Catalysed by aspartate aminotransferase: EOJ32_12035, EOJ32_19715; aspartate aminotransferase: EOJ32_03745.
  Pyruvate <=> D-Alanine. D-Alanine + 2-Oxoglutarate <=> Pyruvate + D-Glutamate (R01148, EC 2.6.1.21). Catalysed by D-alanine transaminase: EOJ32_05830.
  D-Alanine <=> D-Alanyl-D-alanine. ATP + 2 D-Alanine <=> ADP + Orthophosphate + D-Alanyl-D-alanine (R01150, EC 6.3.2.4). Catalysed by D-alanine-D-alanine ligase: EOJ32_07740.
  Pyruvate <=> D-Alanine. D-Amino acid + Pyruvate <=> 2-Oxo acid + D-Alanine (R01344, EC 2.6.1.21). Catalysed by D-alanine transaminase: EOJ32_05830.
  Pyruvate <=> Mercaptopyruvate. Mercaptopyruvate + Thioredoxin <=> Hydrogen sulfide + Pyruvate + Thioredoxin disulfide (R03105, EC 2.8.1.2). Catalysed by thiosulfate/3-mercaptopyruvate sulfurtransferase: sseA (EOJ32_03740).
  3-Sulfinylpyruvate <=> 3-Sulfino-L-alanine. 3-Sulfino-L-alanine + 2-Oxoglutarate <=> 3-Sulfinylpyruvate + L-Glutamate (R02619, EC 2.6.1.1). Catalysed by aspartate aminotransferase: EOJ32_12035, EOJ32_19715; aspartate aminotransferase: EOJ32_03745.
  L-Cysteine + [Enzyme]-cysteine <=> [Enzyme]-S-sulfanylcysteine. [Enzyme]-cysteine + L-Cysteine <=> [Enzyme]-S-sulfanylcysteine + L-Alanine (R07460, EC 2.8.1.7). Catalysed by cysteine desulfurase: EOJ32_07515.
  Mercaptopyruvate <=> L-Cysteine. L-Cysteine + 2-Oxoglutarate <=> Mercaptopyruvate + Glutamate (R00896, EC 2.6.1.1). Catalysed by aspartate aminotransferase: EOJ32_12035, EOJ32_19715; aspartate aminotransferase: EOJ32_03745.
  Phosphoenolpyruvate <=> Pyruvate. Nucleoside triphosphate + Pyruvate <=> NDP + Phosphoenolpyruvate (R02320, EC 2.7.1.40). Catalysed by pyruvate kinase: pyk.
  Glycine + Glyoxylate <=> D-erythro-3-Hydroxyaspartate. D-erythro-3-Hydroxyaspartate <=> Glycine + Glyoxylate (R09718, EC 4.1.3.41). Catalysed by 3-hydroxy-D-aspartate aldolase: EOJ32_18375.
  D-erythro-3-Hydroxyaspartate <=> Iminoaspartate. D-erythro-3-Hydroxyaspartate <=> Iminoaspartate + H2O (R13464, EC 4.2.1.184). Catalysed by (3S)-3-hydroxy-D-aspartate dehydratase: EOJ32_18370.
  Glyoxylate <=> Glycolate. Glycolate + NAD+ <=> Glyoxylate + NADH + H+ (R00717, EC 1.1.1.26). Catalysed by glyoxylate reductase: EOJ32_13250.
  2-Oxoglutarate <=> Succinyl-CoA. 2-Oxoglutarate + CoA + NAD+ <=> Succinyl-CoA + CO2 + NADH + H+ (R08549, EC 1.2.1.105). Catalysed by 2-oxoglutarate dehydrogenase E1 component: EOJ32_08505; dihydrolipoyl dehydrogenase: lpdA, EOJ32_16400; 2-oxoglutarate dehydrogenase E2 component (dihydrolipoamide succinyltransferase): odhB.
  D-Glutamate <=> D-Glutamine. D-Glutamine + H2O <=> D-Glutamate + Ammonia (R01579, EC 3.5.1.2). Catalysed by glutaminase: EOJ32_02335; phosphoribosylformylglycinamidine synthase subunit PurQ / glutaminase: purQ.
  2-Hydroxy-6-oxoocta-2,4,7-trienoate <=> 3-Vinylcatechol. 3-Vinylcatechol + Oxygen <=> 2-Hydroxy-6-oxoocta-2,4,7-trienoate (R05404, EC 1.13.11.2). Catalysed by catechol 2,3-dioxygenase: EOJ32_02990.
  2-Methylpropanoyl-CoA <=> 2-Methylprop-2-enoyl-CoA. 2-Methylpropanoyl-CoA + Acceptor <=> 2-Methylprop-2-enoyl-CoA + Reduced acceptor (R02661, EC 1.3.8.7). Catalysed by acyl-CoA dehydrogenase: EOJ32_11665.
  2-Methylprop-2-enoyl-CoA <=> (S)-3-Hydroxyisobutyryl-CoA. 2-Methylprop-2-enoyl-CoA + H2O <=> (S)-3-Hydroxyisobutyryl-CoA (R04224, EC 4.2.1.17). Catalysed by 3-hydroxyacyl-CoA dehydrogenase / enoyl-CoA hydratase / 3-hydroxybutyryl-CoA epimerase: EOJ32_14475.
  (S)-3-Hydroxyisobutyrate <=> (S)-Methylmalonate semialdehyde. (S)-3-Hydroxyisobutyrate + NAD+ <=> (S)-Methylmalonate semialdehyde + NADH + H+ (R05066, EC 1.1.1.31). Catalysed by 3-hydroxyisobutyrate dehydrogenase: mmsB (EOJ32_07785).
  (S)-Methylmalonate semialdehyde <=> Propanoyl-CoA. (S)-Methylmalonate semialdehyde + CoA + NAD+ <=> Propanoyl-CoA + CO2 + NADH + H+ (R00935, EC 1.2.1.27). Catalysed by malonate-semialdehyde dehydrogenase (acetylating) / methylmalonate-semialdehyde dehydrogenase: EOJ32_07805.
  (S)-Methylmalonate semialdehyde <=> Methylmalonate. (S)-Methylmalonate semialdehyde + NAD+ + H2O <=> Methylmalonate + NADH + H+ (R03869, EC 1.2.1.3). Catalysed by aldehyde dehydrogenase (NAD+): EOJ32_03410, EOJ32_12240, EOJ32_15195.
  (S)-Methylmalonate semialdehyde <=> L-3-Aminoisobutanoate. L-Alanine + (S)-Methylmalonate semialdehyde <=> Pyruvate + L-3-Aminoisobutanoate (R04187, EC 2.6.1.18). Catalysed by beta-alanine--pyruvate transaminase: EOJ32_09645.
  Phenylpyruvate <=> 2-Hydroxyphenylacetate. Phenylpyruvate + Oxygen <=> 2-Hydroxyphenylacetate + CO2 (R01372, EC 1.13.11.27). Catalysed by 4-hydroxyphenylpyruvate dioxygenase: hppD.
  D-Phenylalanine <=> Phenylpyruvate. D-Phenylalanine + 2-Oxoglutarate <=> Phenylpyruvate + D-Glutamate (R01582, EC 2.6.1.21). Catalysed by D-alanine transaminase: EOJ32_05830.
  2-Phenylacetamide <=> Phenylacetic acid. 2-Phenylacetamide + H2O <=> Phenylacetic acid + Ammonia (R02540, EC 3.5.1.4). Catalysed by amidase: EOJ32_12770, EOJ32_18430.
  3-Fumarylpyruvate <=> Fumarate + Pyruvate. 3-Fumarylpyruvate + H2O <=> Fumarate + Pyruvate (R01085, EC 3.7.1.20). Catalysed by fumarylpyruvate hydrolase: EOJ32_18475.
  L-Phenylalanine <=> 2-Phenylacetamide. L-Phenylalanine + Oxygen <=> 2-Phenylacetamide + CO2 (R00698, EC 1.11.1.21). Catalysed by catalase-peroxidase: katG (EOJ32_11440).
  L-Phenylalanine <=> L-Tyrosine. Tetrahydrobiopterin + L-Phenylalanine + Oxygen <=> Dihydrobiopterin + L-Tyrosine + H2O (R01795, EC 1.14.16.1). Catalysed by phenylalanine-4-hydroxylase: EOJ32_00335.
  Mandelonitrile <=> Prunasin. Prunasin + H2O <=> Mandelonitrile + D-Glucose (R02558, EC 3.2.1.21). Catalysed by beta-glucosidase: EOJ32_06020.
  Prunasin <=> Amygdalin. Prunasin + D-Glucose <=> Amygdalin + H2O (R02985, EC 3.2.1.21). Catalysed by beta-glucosidase: EOJ32_06020.
  Quercetin <=> Isoquercitrin. Isoquercitrin + H2O <=> Quercetin + beta-D-Glucose (R13065, EC 3.2.1.21). Catalysed by beta-glucosidase: EOJ32_06020.
  4-Coumaryl alcohol <=> p-Hydroxyphenyl lignin (R04007, EC 1.11.1.21). Catalysed by catalase-peroxidase: katG.
  Coniferyl alcohol <=> Guaiacyl lignin (R02596, EC 1.11.1.21). Catalysed by catalase-peroxidase: katG.
  Sinapyl alcohol <=> Syringyl lignin (R03919, EC 1.11.1.21). Catalysed by catalase-peroxidase: katG.
  Itaconate <=> Itaconyl-CoA. ATP + Itaconate + CoA <=> ADP + Orthophosphate + Itaconyl-CoA (R02404, EC 6.2.1.5). Catalysed by succinyl-CoA synthetase alpha subunit: sucD; succinyl-CoA synthetase beta subunit: EOJ32_08520.
  D-Ribulose 5-phosphate <=> D-Ribulose. ATP + D-Ribulose <=> ADP + D-Ribulose 5-phosphate (R01526, EC 2.7.1.47). Catalysed by D-ribulokinase: EOJ32_15860.
  D-Ribulose <=> Ribitol. Ribitol + NAD+ <=> D-Ribulose + NADH + H+ (R01895, EC 1.1.1.56). Catalysed by ribitol 2-dehydrogenase: EOJ32_15870.
  GTP <=> GMP. GTP + H2O <=> GMP + Diphosphate (R00426, EC 3.6.1.9). Catalysed by nucleoside triphosphate diphosphatase: EOJ32_07615.
  GTP <=> Guanosine 3'-diphosphate 5'-triphosphate. ATP + GTP <=> AMP + Guanosine 3'-diphosphate 5'-triphosphate (R00429, EC 2.7.6.5). Catalysed by GTP diphosphokinase / guanosine-3',5'-bis(diphosphate) 3'-diphosphatase: EOJ32_05305.
  Guanosine 3'-diphosphate 5'-triphosphate <=> Guanosine 3',5'-bis(diphosphate). Guanosine 3'-diphosphate 5'-triphosphate + H2O <=> Guanosine 3',5'-bis(diphosphate) + Orthophosphate (R03409, EC 3.6.1.11, 3.6.1.40). Catalysed by exopolyphosphatase / guanosine-5'-triphosphate,3'-diphosphate pyrophosphatase: EOJ32_08620, EOJ32_11235.
  Guanosine 3',5'-bis(diphosphate) <=> GDP. Guanosine 3',5'-bis(diphosphate) + H2O <=> GDP + Diphosphate (R00336, EC 3.1.7.2). Catalysed by GTP diphosphokinase / guanosine-3',5'-bis(diphosphate) 3'-diphosphatase: EOJ32_05305.
  GDP <=> GTP. GTP + Pyruvate <=> GDP + Phosphoenolpyruvate (R00430, EC 2.7.1.40). Catalysed by pyruvate kinase: pyk.
  Guanine <=> GMP. GMP + Diphosphate <=> Guanine + 5-Phospho-alpha-D-ribose 1-diphosphate (R01229, EC 2.4.2.22). Catalysed by xanthine phosphoribosyltransferase: EOJ32_09500.
  Xanthine <=> Xanthosine 5'-phosphate. Xanthosine 5'-phosphate + Diphosphate <=> Xanthine + 5-Phospho-alpha-D-ribose 1-diphosphate (R02142, EC 2.4.2.22). Catalysed by xanthine phosphoribosyltransferase: EOJ32_09500.
  Xanthosine 5'-phosphate <=> Xanthosine. Xanthosine 5'-phosphate + H2O <=> Xanthosine + Orthophosphate (R02719, EC 3.1.3.5). Catalysed by 5'/3'-nucleotidase: surE; 5'-nucleotidase / UDP-sugar diphosphatase: EOJ32_09155.
  Xanthosine <=> Xanthine. Xanthosine + Orthophosphate <=> Xanthine + alpha-D-Ribose 1-phosphate (R02297, EC 2.4.2.1). Catalysed by purine-nucleoside phosphorylase: EOJ32_15655.
  dGTP <=> dGMP. dGTP + H2O <=> dGMP + Diphosphate (R01855, EC 3.6.1.-). Catalysed by XTP/dITP diphosphohydrolase: EOJ32_02130.
  dGTP <=> Deoxyguanosine. dGTP + H2O <=> Deoxyguanosine + Triphosphate (R01856, EC 3.1.5.1). Catalysed by dGTPase: EOJ32_12085.
  Deoxyguanosine <=> dGMP. dGMP + H2O <=> Deoxyguanosine + Orthophosphate (R01968, EC 3.1.3.5, 3.1.3.89). Catalysed by 5'/3'-nucleotidase: surE; 5'-nucleotidase: EOJ32_01885; 5'-nucleotidase / UDP-sugar diphosphatase: EOJ32_09155.
  Deoxyguanosine <=> Guanine. Deoxyguanosine + Orthophosphate <=> Guanine + 2-Deoxy-D-ribose 1-phosphate (R01969, EC 2.4.2.1). Catalysed by purine-nucleoside phosphorylase: EOJ32_15655.
  Tetrahydrofolate <=> 10-Formyltetrahydrofolate. 10-Formyltetrahydrofolate + H2O <=> Formate + Tetrahydrofolate (R00944, EC 3.5.1.10). Catalysed by formyltetrahydrofolate deformylase: purU (EOJ32_15165).
  Folinic acid <=> 5,10-Methenyltetrahydrofolate. ATP + Folinic acid + H+ <=> ADP + Orthophosphate + 5,10-Methenyltetrahydrofolate (R02301, EC 6.3.3.2). Catalysed by 5-formyltetrahydrofolate cyclo-ligase: EOJ32_08750.
  Tetrahydrofolate <=> 10-Formyltetrahydrofolate. L-Methionyl-tRNA + 10-Formyltetrahydrofolate <=> Tetrahydrofolate + N-Formylmethionyl-tRNA (R03940, EC 2.1.2.9). Catalysed by methionyl-tRNA formyltransferase: EOJ32_04310.
  Tetrahydrofolate <=> 5,10-Methenyltetrahydrofolate. 5'-Phosphoribosylglycinamide + 5,10-Methenyltetrahydrofolate + H2O <=> 5'-Phosphoribosyl-N-formylglycinamide + Tetrahydrofolate (R04326, EC 2.1.2.2). Catalysed by phosphoribosylglycinamide formyltransferase 1: EOJ32_12420.
  L-Methionine <=> Methanethiol. O-Acetyl-L-homoserine + Methanethiol <=> L-Methionine + Acetate (R00651, EC 2.5.1.49). Catalysed by O-acetylhomoserine (thiol)-lyase: EOJ32_11205.
  Thiosulfate <=> Sulfite. Thiosulfate + Cyanide ion <=> Sulfite + Thiocyanate (R01931, EC 2.8.1.1). Catalysed by thiosulfate/3-mercaptopyruvate sulfurtransferase: sseA.
  AMP <=> Adenine. AMP + H2O <=> Adenine + D-Ribose 5-phosphate (R00182, EC 3.2.2.4). Catalysed by AMP nucleosidase: EOJ32_02350.
  Adenosine <=> Adenine. Adenosine + Orthophosphate <=> Adenine + alpha-D-Ribose 1-phosphate (R01561, EC 2.4.2.1). Catalysed by purine-nucleoside phosphorylase: EOJ32_15655; purine-nucleoside/S-methyl-5'-thioadenosine phosphorylase / adenosine deaminase: pgeF.
  AMP <=> Adenine. AMP + Diphosphate <=> Adenine + 5-Phospho-alpha-D-ribose 1-diphosphate (R00190, EC 2.4.2.7). Catalysed by adenine phosphoribosyltransferase: EOJ32_14965.
  ATP <=> AMP. ATP + H2O <=> AMP + Diphosphate (R00087, EC 3.6.1.9). Catalysed by nucleoside triphosphate diphosphatase: EOJ32_07615.
  dATP <=> dADP. dATP + Pyruvate <=> dADP + Phosphoenolpyruvate (R01138, EC 2.7.1.40). Catalysed by pyruvate kinase: pyk.
  dADP <=> dAMP. ATP + dAMP <=> ADP + dADP (R01547, EC 2.7.4.3). Catalysed by adenylate kinase: EOJ32_05590.
  dAMP <=> Deoxyadenosine. dAMP + H2O <=> Deoxyadenosine + Orthophosphate (R02088, EC 3.1.3.5, 3.1.3.89). Catalysed by 5'/3'-nucleotidase: surE; 5'-nucleotidase: EOJ32_01885; 5'-nucleotidase / UDP-sugar diphosphatase: EOJ32_09155.
  Deoxyadenosine <=> Deoxyinosine. Deoxyadenosine + H2O <=> Deoxyinosine + Ammonia (R02556, EC 3.5.4.4). Catalysed by adenosine deaminase: EOJ32_09415.
  Deoxyadenosine <=> Adenine. Deoxyadenosine + Orthophosphate <=> Adenine + 2-Deoxy-D-ribose 1-phosphate (R02557, EC 2.4.2.1). Catalysed by purine-nucleoside phosphorylase: EOJ32_15655.
  Sulfite <=> Sulfate. Sulfite + Oxygen + H2O <=> Sulfate + Hydrogen peroxide (R00533, EC 1.8.3.1). Catalysed by sulfite oxidase: EOJ32_01710.
  L-Methionine <=> L-Methionine S-oxide. L-Methionine + Thioredoxin disulfide + H2O <=> L-Methionine S-oxide + Thioredoxin (R02025, EC 1.8.4.14). Catalysed by L-methionine (R)-S-oxide reductase: EOJ32_01225.
  Cob(I)yrinate a,c diamide <=> Adenosyl cobyrinate a,c diamide. Cob(I)yrinate a,c diamide + ATP <=> Adenosyl cobyrinate a,c diamide + Triphosphate (R05220, EC 2.5.1.17). Catalysed by cob(I)alamin adenosyltransferase: EOJ32_05435; cob(I)alamin adenosyltransferase: cobO.
  1-(5'-Phosphoribosyl)-5-amino-4-imidazolecarboxamide <=> 5-Amino-4-imidazolecarboxyamide. 1-(5'-Phosphoribosyl)-5-amino-4-imidazolecarboxamide + Diphosphate <=> 5-Amino-4-imidazolecarboxyamide + 5-Phospho-alpha-D-ribose 1-diphosphate (R04378, EC 2.4.2.7). Catalysed by adenine phosphoribosyltransferase: EOJ32_14965.
  Hypoxanthine <=> Adenine. Adenine + H2O <=> Hypoxanthine + Ammonia (R01244, EC 3.5.4.2). Catalysed by adenine deaminase: ade (EOJ32_14150).
  Hypoxanthine <=> Deoxyinosine. Deoxyinosine + Orthophosphate <=> Hypoxanthine + 2-Deoxy-D-ribose 1-phosphate (R02748, EC 2.4.2.1). Catalysed by purine-nucleoside phosphorylase: EOJ32_15655.
  Dimethylallyl diphosphate <=> tRNA containing 6-isopentenyladenosine. Dimethylallyl diphosphate + tRNA adenine <=> Diphosphate + tRNA containing 6-isopentenyladenosine (R01122, EC 2.5.1.75). Catalysed by tRNA dimethylallyltransferase: miaA (EOJ32_08635).
  3-Methyl-2-oxobutanoic acid <=> L-Valine. L-Valine + H2O + NAD+ <=> 3-Methyl-2-oxobutanoic acid + Ammonia + NADH + H+ (R01434, EC 1.4.1.9). Catalysed by leucine dehydrogenase: EOJ32_08465.
  (S)-3-Methyl-2-oxopentanoic acid <=> L-Isoleucine. L-Isoleucine + NAD+ + H2O <=> (S)-3-Methyl-2-oxopentanoic acid + Ammonia + NADH + H+ (R02196, EC 1.4.1.9). Catalysed by leucine dehydrogenase: EOJ32_08465.
  D-Fructose <=> D-Fructose 6-phosphate. ATP + D-Fructose <=> ADP + D-Fructose 6-phosphate (R00760, EC 2.7.1.4). Catalysed by fructokinase: EOJ32_14500.
  D-Fructose 1-phosphate <=> Glycerone phosphate. D-Fructose 1-phosphate <=> Glycerone phosphate + D-Glyceraldehyde (R02568, EC 4.1.2.13). Catalysed by fructose-bisphosphate aldolase, class II: EOJ32_06645; fructose-bisphosphate aldolase, class I: EOJ32_11140.
  D-Mannose <=> D-Mannose 6-phosphate. Protein N(pi)-phospho-L-histidine + D-Mannose <=> Protein histidine + D-Mannose 6-phosphate (R02630, EC 2.7.1.191). Catalysed by mannose PTS system EIIA component: EOJ32_05390.
  alpha-D-Glucose <=> beta-D-Glucose (R01602, EC 5.1.3.3). Catalysed by aldose 1-epimerase: EOJ32_16390.
  beta-D-Glucose <=> beta-D-Glucose 6-phosphate. ATP + beta-D-Glucose <=> ADP + beta-D-Glucose 6-phosphate (R01600, EC 2.7.1.2). Catalysed by glucokinase: EOJ32_01925.
  CTP <=> CMP. CTP + H2O <=> CMP + Diphosphate (R00515, EC 3.6.1.9, 3.6.1.-). Catalysed by nucleoside triphosphate diphosphatase: EOJ32_07615; nucleoside triphosphate pyrophosphatase: maf (EOJ32_12590).
  CMP <=> Cytidine. CMP + H2O <=> Cytidine + Orthophosphate (R00511, EC 3.1.3.5). Catalysed by 5'/3'-nucleotidase: surE; 5'-nucleotidase / UDP-sugar diphosphatase: EOJ32_09155.
  Cytidine <=> Uridine. Cytidine + H2O <=> Uridine + Ammonia (R01878, EC 3.5.4.5). Catalysed by cytidine deaminase: EOJ32_09400.
  Uracil <=> Cytosine. Cytosine + H2O <=> Uracil + Ammonia (R00974, EC 3.5.4.1). Catalysed by cytosine/creatinine deaminase: EOJ32_08265.
